Degradation of aromatic compounds - Dactylosporangium vinaceum NRRL B-16293
KEGG pathway dmat01220
Organism: Dactylosporangium vinaceum NRRL B-16293 (Prokaryotes > Bacteria > Actinomycetota > Dactylosporangium)
The steps and any description are KEGG's general ones. This genome's genes are matched to them by orthology.
Class: Pathway map

[Catechol ortho-cleavage, catechol => 3-oxoadipate (module M00568, partly present)]
1. Catechol => cis,cis-Muconate. Catechol + Oxygen <=> cis,cis-Muconate (R00817, EC 1.13.11.1). Catalysed by catechol 1,2-dioxygenase: Dmats_28185.
2. cis,cis-Muconate => (S)-5-Oxo-2,5-dihydrofuran-2-acetate. Reaction R06989. No gene is listed for this step.
3. (S)-5-Oxo-2,5-dihydrofuran-2-acetate => 2-Oxo-2,3-dihydrofuran-5-acetate. Reaction R06990. No gene is listed for this step.
4. 2-Oxo-2,3-dihydrofuran-5-acetate => 3-Oxoadipate. 2-Oxo-2,3-dihydrofuran-5-acetate + H2O <=> 3-Oxoadipate (R02991, EC 3.1.1.24). Catalysed by 3-oxoadipate enol-lactonase: pcaD (Dmats_31340); 3-oxoadipate enol-lactonase / 4-carboxymuconolactone decarboxylase: pcaC (Dmats_25810).

[Further reactions]
* 2-Hydroxymuconate <=> gamma-Oxalocrotonate (R03966, EC 5.3.2.6). Catalysed by 4-oxalocrotonate tautomerase: Dmats_20680.
* Acetaldehyde => Acetyl-CoA. Acetaldehyde + CoA + NAD+ <=> Acetyl-CoA + NADH + H+ (R00228, EC 1.2.1.10). Catalysed by acetaldehyde dehydrogenase / alcohol dehydrogenase: adhE (Dmats_19025).
* 2-Hydroxy-5-methyl-cis,cis-muconate <=> 2-Oxo-5-methyl-cis-muconate (R05389, EC 5.3.2.6). Catalysed by 4-oxalocrotonate tautomerase: Dmats_20680.
* trans-Cinnamate => cis-3-(3-Carboxyethenyl)-3,5-cyclohexadiene-1,2-diol. trans-Cinnamate + Oxygen + NADH + H+ <=> cis-3-(3-Carboxyethenyl)-3,5-cyclohexadiene-1,2-diol + NAD+ (R06783, EC 1.14.12.19). Catalysed by 3-phenylpropionate/trans-cinnamate dioxygenase ferredoxin reductase component: Dmats_40635.
* trans-3-Hydroxycinnamate => trans-2,3-Dihydroxycinnamate. trans-3-Hydroxycinnamate + Oxygen + NADH + H+ <=> trans-2,3-Dihydroxycinnamate + H2O + NAD+ (R06787, EC 1.14.13.127). Catalysed by 3-(3-hydroxy-phenyl)propionate hydroxylase: Dmats_12690.
* p-Tolualdehyde => Toluate. p-Tolualdehyde + NADP+ + H2O <=> Toluate + NADPH + H+ (R05289, EC 1.2.1.28). Catalysed by benzaldehyde dehydrogenase (NAD): Dmats_09755.
* 2-Methylbenzaldehyde => o-Toluate. 2-Methylbenzaldehyde + NADP+ + H2O <=> o-Toluate + NADPH + H+ (R05663, EC 1.2.1.28). Catalysed by benzaldehyde dehydrogenase (NAD): Dmats_09755.
* 3-Methylbenzaldehyde => m-Methylbenzoate. 3-Methylbenzaldehyde + NADP+ + H2O <=> m-Methylbenzoate + NADPH + H+ (R05664, EC 1.2.1.28). Catalysed by benzaldehyde dehydrogenase (NAD): Dmats_09755.
* Benzaldehyde => Benzoate. Benzaldehyde + NAD+ + H2O <=> Benzoate + NADH + H+ (R01419, EC 1.2.1.28). Catalysed by benzaldehyde dehydrogenase (NAD): Dmats_09755.
* 4-Methylcatechol => 3-Methyl-cis,cis-hexadienedioate. 4-Methylcatechol + Oxygen <=> 3-Methyl-cis,cis-hexadienedioate (R05299, EC 1.13.11.1). Catalysed by catechol 1,2-dioxygenase: Dmats_28185.
* 3,4-Dihydroxybenzoate => 3-Carboxy-cis,cis-muconate. 3,4-Dihydroxybenzoate + Oxygen <=> 3-Carboxy-cis,cis-muconate (R01631, EC 1.13.11.3). Catalysed by protocatechuate 3,4-dioxygenase, alpha subunit: pcaG (Dmats_28150); protocatechuate 3,4-dioxygenase, beta subunit: pcaH (Dmats_28155).
* 3-Carboxy-cis,cis-muconate => 2-Carboxy-2,5-dihydro-5-oxofuran-2-acetate. 2-Carboxy-2,5-dihydro-5-oxofuran-2-acetate <=> 3-Carboxy-cis,cis-muconate (R03307, EC 5.5.1.2). Catalysed by 3-carboxy-cis,cis-muconate cycloisomerase: Dmats_09750, Dmats_24215, Dmats_25805.
* 2-Carboxy-2,5-dihydro-5-oxofuran-2-acetate => 2-Oxo-2,3-dihydrofuran-5-acetate. 2-Carboxy-2,5-dihydro-5-oxofuran-2-acetate <=> 2-Oxo-2,3-dihydrofuran-5-acetate + CO2 (R03470, EC 4.1.1.44). Catalysed by 3-oxoadipate enol-lactonase / 4-carboxymuconolactone decarboxylase: pcaC.
* 4-Hydroxybenzoate => 3,4-Dihydroxybenzoate. 4-Hydroxybenzoate + Oxygen + NADPH + H+ <=> 3,4-Dihydroxybenzoate + NADP+ + H2O (R01298, EC 1.14.13.2). Catalysed by p-hydroxybenzoate 3-monooxygenase: Dmats_28160.
* 3-Hydroxybenzaldehyde => 3-Hydroxybenzoate. 3-Hydroxybenzaldehyde + NAD+ + H2O <=> 3-Hydroxybenzoate + NADH + H+ (R07667, EC 1.2.1.28). Catalysed by benzaldehyde dehydrogenase (NAD): Dmats_09755.
* Phenol => 4-Hydroxybenzoate. 4-Hydroxybenzoate <=> Phenol + CO2 (R01238, EC 4.1.1.61). Catalysed by flavin prenyltransferase: Dmats_00760.
* epsilon-Caprolactone => 6-Hydroxyhexanoic acid. epsilon-Caprolactone + H2O <=> 6-Hydroxyhexanoic acid (R03751, EC 3.1.1.17, 3.1.1.83). Catalysed by gluconolactonase: Dmats_20155; epsilon-lactone hydrolase: Dmats_24580.
* 2,4-Dichlorophenol => 3,5-Dichlorocatechol. 2,4-Dichlorophenol + Oxygen + NADPH + H+ <=> 3,5-Dichlorocatechol + NADP+ + H2O (R03997, EC 1.14.13.20). Catalysed by 2,4-dichlorophenol 6-monooxygenase: Dmats_19960, Dmats_24370.
* 4-Chlorophenol => 4-Chlorocatechol. 4-Chlorophenol + Oxygen + NADPH + H+ <=> 4-Chlorocatechol + NADP+ + H2O (R05441, EC 1.14.13.20). Catalysed by 2,4-dichlorophenol 6-monooxygenase: Dmats_19960, Dmats_24370.
* (4R,7R)-4-Isopropenyl-7-methyl-2-oxo-oxepanone => (3R)-6-Hydroxy-3-isopropenyl-heptanoate. (4R,7R)-4-Isopropenyl-7-methyl-2-oxo-oxepanone + H2O <=> (3R)-6-Hydroxy-3-isopropenyl-heptanoate (R06390, EC 3.1.1.83). Catalysed by epsilon-lactone hydrolase: Dmats_24580.
* 3-(3-Hydroxyphenyl)propanoic acid => 3-(2,3-Dihydroxyphenyl)propanoate. 3-(3-Hydroxyphenyl)propanoic acid + Oxygen + NADH + H+ <=> 3-(2,3-Dihydroxyphenyl)propanoate + H2O + NAD+ (R06786, EC 1.14.13.127). Catalysed by 3-(3-hydroxy-phenyl)propionate hydroxylase: Dmats_12690.
* Phenylpropanoate => cis-3-(Carboxy-ethyl)-3,5-cyclo-hexadiene-1,2-diol. Phenylpropanoate + Oxygen + NADH + H+ <=> cis-3-(Carboxy-ethyl)-3,5-cyclo-hexadiene-1,2-diol + NAD+ (R06782, EC 1.14.12.19). Catalysed by 3-phenylpropionate/trans-cinnamate dioxygenase ferredoxin reductase component: Dmats_40635.
* 1-Hydroxymethylnaphthalene => 1-Naphthaldehyde. 1-Hydroxymethylnaphthalene + NAD+ <=> 1-Naphthaldehyde + NADH + H+ (R06917, EC 1.1.1.1). Catalysed by S-(hydroxymethyl)glutathione dehydrogenase / alcohol dehydrogenase: Dmats_37420; acetaldehyde dehydrogenase / alcohol dehydrogenase: adhE.
* (2-Naphthyl)methanol => 2-Naphthaldehyde. (2-Naphthyl)methanol + NAD+ <=> 2-Naphthaldehyde + NADH + H+ (R06927, EC 1.1.1.1). Catalysed by S-(hydroxymethyl)glutathione dehydrogenase / alcohol dehydrogenase: Dmats_37420; acetaldehyde dehydrogenase / alcohol dehydrogenase: adhE.
